Aminosugar metabolism in Enterococcus faecalis B2211
Subsystem of AGORA2 Enterococcus faecalis B2211, a genome-scale metabolic model of Enterococcus faecalis B2211, version 2.01. It holds 12 reactions and 16 genes.

- N-acetyl-D-glucosamine + ATP → N-acetyl-D-glucosamine 6-phosphate(2-) + ADP + H+ in the cytosol. N-Acetylglucosamine Kinase (EC 2.7.1.59), no gene assigned.
- N-acetyl-D-glucosamine 6-phosphate(2-) + H2O → Acetate + D-Glucosamine 6-phosphate in the cytosol. N-Acetylglucosamine-6-Phosphate Deacetylase (EC 3.5.1.25), encoded by SOC_RS09690 or SOC_RS17935.
- D-Glucosamine 6-phosphate + H2O → D-Fructose 6-phosphate + Ammonium in the cytosol. Glucosamine-6-Phosphate Deaminase (EC 3.5.99.6), encoded by SOC_RS20335 or SOC_RS20410.
- D-Fructose 6-phosphate + L-glutamine → D-Glucosamine 6-phosphate + L-glutamate in the cytosol. Glutamine-Fructose-6-Phosphate Transaminase (EC 2.6.1.16), encoded by 1157385.3.2141.peg.
- N-acetyl-D-mannosamine 6-phosphate(2-) ⇌ N-acetyl-D-glucosamine 6-phosphate(2-) in the cytosol. N-acetylmannosamine 6-phosphate epimerase (EC 5.1.3.9), encoded by SOC_RS05865.
- N-Acetyl-D-glucosamine 1-phosphate + H+ + UTP → Diphosphate + UDP-N-acetyl-alpha-D-glucosamine(2-) in the cytosol. UDP-N-Acetylglucosamine Diphosphorylase (EC 2.7.7.23), encoded by 1157385.3.101_5_4.peg.
- UDP-N-acetyl-alpha-D-glucosamine(2-) ⇌ UDP-N-acetyl-D-mannosamine in the cytosol. UDP-N-acetylglucosamine 2-epimerase (EC 5.1.3.14), encoded by SOC_RS16930.
- UDP-N-acetyl-D-mannosamine + Undecaprenyl diphospho N-acetyl-glucosamine ⇌ N-Acetyl-beta-D-mannosaminyl-1,4-N-acetyl-D- glucosaminyldiphosphoundecaprenol + H+ + UDP in the cytosol. beta-1,4-N-acetylmannosaminyltransferase (EC 2.4.1.187), encoded by SOC_RS09000.
- H2O + UDP-N-acetyl-alpha-D-glucosamine(2-) ⇌ N-acetyl-D-mannosamine + H+ + UDP in the cytosol. UDP-N-acetyl-D-glucosamine 2-epimerase (Hydrolysis) (EC 3.2.1.183, 5.1.3.14, 5.1.3.7), encoded by SOC_RS16930.
- UDP-N-acetyl-alpha-D-glucosamine(2-) ⇌ UDP-N-acetyl-D-galactosamine(2-) in the cytosol. UDP-N-Acetylglucosamine 4-Epimerase (EC 5.1.3.7), encoded by SOC_RS06395 or SOC_RS16245 or SOC_RS08500 or SOC_RS13765.
- Phosphoenolpyruvate + UDP-N-acetyl-alpha-D-glucosamine(2-) ⇌ phosphate + UDP-N-acetyl-3-O-(1-carboxyvinyl)-D-glucosamine in the cytosol. UDP-N-acetylglucosamine 1-carboxyvinyltransferase (EC 2.5.1.7), encoded by SOC_RS15430 or SOC_RS08980.
- UDP-D-galactose(2-) → UDP-D-galacto-1,4-furanose in the cytosol. UDPgalactopyranose mutase (EC 5.4.99.9), encoded by SOC_RS15045.

Genes: SOC_RS09690, SOC_RS17935, SOC_RS05865, SOC_RS20335, SOC_RS20410, 1157385.3.2141.peg, SOC_RS09000, SOC_RS16930, SOC_RS06395, SOC_RS16245, SOC_RS08500, SOC_RS13765, SOC_RS15430, SOC_RS08980, 1157385.3.101_5_4.peg, SOC_RS15045